Path2Models BMID000000142251: Aflatoxin biosynthesis
Organism: Bifidobacterium bifidum BGN4
1 reaction and 1 gene.
The model assigns no subsystems; reactions are grouped by the KEGG pathway of their KEGG reaction, so a group may be only a fragment of its pathway. Arrows are two-way because the pipeline did not curate directions.

reaction | equation | compartment | EC | gene rule | PMID
MNXR358_i: Acetyl-CoA:carbon-dioxide ligase (ADP-forming) | H(+) + malonyl-CoA(5-) + ADP + phosphate <-> acetyl-CoA(4-) + ATP + bicarbonate | intracellular | 6.4.1.2 | BBB_1616 | -